Metabolic pathways - Azoarcus sp. DD4 (part 5 of 9)
KEGG pathway azr01100
Organism: Azoarcus sp. DD4 (Prokaryotes > Bacteria > Betaproteobacteria > Azoarcus)
The steps and any description are KEGG's general ones. This genome's genes are matched to them by orthology.

[Cobalamin biosynthesis, aerobic, uroporphyrinogen III => precorrin 2 => cobyrinate a,c-diamide (module M00925, partly present)]
6. Precorrin 5 <=> Precorrin 6X. Reaction R05219. No gene is listed for this step.
7. Precorrin 6X <=> Precorrin 6Y. Reaction R05150. No gene is listed for this step.
8. Precorrin 6Y <=> Precorrin 8X. 2 S-Adenosyl-L-methionine + Precorrin 6Y <=> 2 S-Adenosyl-L-homocysteine + Precorrin 8X + CO2 (R05149, EC 2.1.1.132). Catalysed by precorrin-6B C5,15-methyltransferase / cobalt-precorrin-6B C5,C15-methyltransferase: CJ010_21390.
9. Precorrin 8X <=> Hydrogenobyrinate (R05177, EC 5.4.99.61). Catalysed by precorrin-8X/cobalt-precorrin-8 methylmutase: CJ010_21380.
10. Hydrogenobyrinate <=> Hydrogenobyrinate a,c diamide. Hydrogenobyrinate + 2 L-Glutamine + 2 ATP + 2 H2O <=> Hydrogenobyrinate a,c diamide + 2 Orthophosphate + 2 L-Glutamate + 2 ADP (R05224, EC 6.3.5.9). Catalysed by cobyrinic acid a,c-diamide synthase: CJ010_21515.
11. Hydrogenobyrinate a,c diamide <=> Cob(II)yrinate a,c diamide. Hydrogenobyrinate a,c diamide + Cobalt ion + ATP + H2O <=> Cob(II)yrinate a,c diamide + Orthophosphate + ADP + H+ (R05227, EC 6.6.1.2). Catalysed by cobaltochelatase CobN: CJ010_16855.

[Trans-cinnamate degradation, trans-cinnamate => acetyl-CoA (module M00545, partly present)]
1. trans-Cinnamate <=> cis-3-(3-Carboxyethenyl)-3,5-cyclohexadiene-1,2-diol. trans-Cinnamate + Oxygen + NADH + H+ <=> cis-3-(3-Carboxyethenyl)-3,5-cyclohexadiene-1,2-diol + NAD+ (R06783, EC 1.14.12.19). Catalysed by 3-phenylpropionate/trans-cinnamate dioxygenase ferredoxin reductase component: CJ010_07330, CJ010_15985.
2. cis-3-(3-Carboxyethenyl)-3,5-cyclohexadiene-1,2-diol <=> trans-2,3-Dihydroxycinnamate. Reaction R06785. No gene is listed for this step.
3. From the substrate of step 1: trans-Cinnamate <=> trans-3-Hydroxycinnamate. Reaction R06781. No gene is listed for this step.
4. trans-3-Hydroxycinnamate <=> trans-2,3-Dihydroxycinnamate. trans-3-Hydroxycinnamate + Oxygen + NADH + H+ <=> trans-2,3-Dihydroxycinnamate + H2O + NAD+ (R06787, EC 1.14.13.127). Catalysed by 3-(3-hydroxy-phenyl)propionate hydroxylase: CJ010_16530, CJ010_22530.
5. trans-2,3-Dihydroxycinnamate <=> 2-Hydroxy-6-ketononatrienedioate. trans-2,3-Dihydroxycinnamate + Oxygen <=> 2-Hydroxy-6-ketononatrienedioate (R06788, EC 1.13.11.16). Catalysed by 2,3-dihydroxyphenylpropionate 1,2-dioxygenase: mhpB (CJ010_12850).
6. 2-Hydroxy-6-ketononatrienedioate <=> 2-Hydroxy-2,4-pentadienoate. 2-Hydroxy-6-ketononatrienedioate + H2O <=> 2-Hydroxy-2,4-pentadienoate + Fumarate (R06789, EC 3.7.1.14). Catalysed by 2-hydroxy-6-oxonona-2,4-dienedioate hydrolase: CJ010_12855.
7. 2-Hydroxy-2,4-pentadienoate <=> 4-Hydroxy-2-oxopentanoate. Reaction R02601 (CJ010_12845, CJ010_22585, dmpE), as in step 5 of module M00569.
8. 4-Hydroxy-2-oxopentanoate <=> Acetaldehyde. Reaction R00750 (dmpG), as in step 6 of module M00569.
9. Acetaldehyde <=> Acetyl-CoA. Reaction R00228 (CJ010_12265, CJ010_12840, CJ010_15210), as in step 7 of module M00569.

[Phenylacetate degradation, phenylaxetate => acetyl-CoA/succinyl-CoA (module M00878, partly present)]
1. Phenylacetic acid <=> Phenylacetyl-CoA. ATP + Phenylacetic acid + CoA <=> AMP + Diphosphate + Phenylacetyl-CoA (R02539, EC 6.2.1.30). Catalysed by phenylacetate-CoA ligase: paaF (CJ010_01905), CJ010_11075, CJ010_15020.
2. Phenylacetyl-CoA <=> 2-(1,2-Epoxy-1,2-dihydrophenyl)acetyl-CoA. Phenylacetyl-CoA + Oxygen + NADPH + H+ <=> 2-(1,2-Epoxy-1,2-dihydrophenyl)acetyl-CoA + H2O + NADP+ (R09838, EC 1.14.13.149). Catalysed by ring-1,2-phenylacetyl-CoA epoxidase subunit PaaA: CJ010_01910; ring-1,2-phenylacetyl-CoA epoxidase subunit PaaB: CJ010_01915; ring-1,2-phenylacetyl-CoA epoxidase subunit PaaC: paaI (CJ010_01920); ring-1,2-phenylacetyl-CoA epoxidase subunit PaaD: paaJ (CJ010_01925); ring-1,2-phenylacetyl-CoA epoxidase subunit PaaE: CJ010_01930.
3. 2-(1,2-Epoxy-1,2-dihydrophenyl)acetyl-CoA <=> 2-Oxepin-2(3H)-ylideneacetyl-CoA (R09837, EC 5.3.3.18). Catalysed by 2-(1,2-epoxy-1,2-dihydrophenyl)acetyl-CoA isomerase: CJ010_01890, CJ010_03220.
4. 2-Oxepin-2(3H)-ylideneacetyl-CoA <=> 3-Oxo-5,6-dehydrosuberyl-CoA semialdehyde. Reaction R09836. No gene is listed for this step.
5. 3-Oxo-5,6-dehydrosuberyl-CoA semialdehyde <=> 3-Oxo-5,6-dehydrosuberyl-CoA. Reaction R09820. No gene is listed for this step.
6. 3-Oxo-5,6-dehydrosuberyl-CoA <=> 5-Carboxy-2-pentenoyl-CoA. 3-Oxo-5,6-dehydrosuberyl-CoA + CoA <=> 5-Carboxy-2-pentenoyl-CoA + Acetyl-CoA (R09839, EC 2.3.1.223). Catalysed by 2-(1,2-epoxy-1,2-dihydrophenyl)acetyl-CoA isomerase: CJ010_01890, CJ010_03220.
7. 5-Carboxy-2-pentenoyl-CoA <=> (3S)-3-Hydroxyadipyl-CoA. 5-Carboxy-2-pentenoyl-CoA + H2O <=> (3S)-3-Hydroxyadipyl-CoA (R06942, EC 4.2.1.17). Catalysed by enoyl-CoA hydratase: CJ010_04850, CJ010_12605; 3-hydroxyacyl-CoA dehydrogenase / enoyl-CoA hydratase / 3-hydroxybutyryl-CoA epimerase: CJ010_03195.
8. (3S)-3-Hydroxyadipyl-CoA <=> 3-Oxoadipyl-CoA. (3S)-3-Hydroxyadipyl-CoA + NAD+ <=> 3-Oxoadipyl-CoA + NADH + H+ (R06941, EC 1.1.1.157, 1.1.1.35). Catalysed by 3-hydroxybutyryl-CoA dehydrogenase: paaC (CJ010_01895), CJ010_06240, CJ010_11025, CJ010_14280, paaC (CJ010_18825); 3-hydroxyacyl-CoA dehydrogenase / enoyl-CoA hydratase / 3-hydroxybutyryl-CoA epimerase: CJ010_03195.
9. 3-Oxoadipyl-CoA <=> Succinyl-CoA. Succinyl-CoA + Acetyl-CoA <=> CoA + 3-Oxoadipyl-CoA (R00829, EC 2.3.1.16). Catalysed by acetyl-CoA acyltransferase: CJ010_11565, CJ010_03215.

[Formaldehyde assimilation, serine pathway (module M00346, partly present)]
1. Glycine <=> L-Serine. 5,10-Methylenetetrahydrofolate + Glycine + H2O <=> Tetrahydrofolate + L-Serine (R00945, EC 2.1.2.1). Catalysed by glycine hydroxymethyltransferase: glyA (CJ010_17595).
2. L-Serine <=> Hydroxypyruvate. Reaction R00588. No gene is listed for this step.
3. Hydroxypyruvate <=> D-Glycerate. D-Glycerate + NAD+ <=> Hydroxypyruvate + NADH + H+ (R01388, EC 1.1.1.29). Catalysed by glycerate dehydrogenase: CJ010_05035.
4. D-Glycerate <=> 2-Phospho-D-glycerate. D-Glycerate + ATP <=> 2-Phospho-D-glycerate + ADP (R08572, EC 2.7.1.165). Catalysed by glycerate 2-kinase: CJ010_07020.
5. 2-Phospho-D-glycerate <=> Phosphoenolpyruvate. Reaction R00658 (CJ010_07045, CJ010_11975, CJ010_13625), as in step 9 of module M00001.
6. Phosphoenolpyruvate <=> Oxaloacetate. Reaction R00345 (CJ010_06005, CJ010_11970), as in step 3 of module M00173.
7. Oxaloacetate <=> (S)-Malate. Reaction R00342 (CJ010_09495), as in step 10 of module M00009.
8. (S)-Malate <=> L-Malyl-CoA. Reaction R01256. No gene is listed for this step.
9. L-Malyl-CoA <=> Glyoxylate. Reaction R00473. No gene is listed for this step.
10. Glyoxylate <=> Glycine. Reaction R00588. No gene is listed for this step.

[De novo pyrimidine biosynthesis, glutamine (+ PRPP) => UMP (module M00051, partly present)]
1. L-Glutamine <=> Carbamoyl phosphate. 2 ATP + L-Glutamine + HCO3- + H2O <=> 2 ADP + Orthophosphate + L-Glutamate + Carbamoyl phosphate (R00575, EC 6.3.5.5). Catalysed by carbamoyl-phosphate synthase large subunit: carB (CJ010_08635); carbamoyl-phosphate synthase small subunit: CJ010_08630.
2. Carbamoyl phosphate <=> N-Carbamoyl-L-aspartate. Carbamoyl phosphate + L-Aspartate <=> Orthophosphate + N-Carbamoyl-L-aspartate (R01397, EC 2.1.3.2). Catalysed by aspartate carbamoyltransferase catalytic subunit: CJ010_21065.
3. N-Carbamoyl-L-aspartate <=> (S)-Dihydroorotate. (S)-Dihydroorotate + H2O <=> N-Carbamoyl-L-aspartate (R01993, EC 3.5.2.3). Catalysed by dihydroorotase: CJ010_05275, CJ010_21070.
4. (S)-Dihydroorotate <=> Orotate. (S)-Dihydroorotate + Quinone <=> Orotate + Hydroquinone (R01868, EC 1.3.5.2). Catalysed by dihydroorotate dehydrogenase: CJ010_13980.
5. Orotate + 5-Phospho-alpha-D-ribose 1-diphosphate <=> Orotidine 5'-phosphate. Orotidine 5'-phosphate + Diphosphate <=> Orotate + 5-Phospho-alpha-D-ribose 1-diphosphate (R01870, EC 2.4.2.10). Catalysed by orotate phosphoribosyltransferase: CJ010_22410.
6. Orotidine 5'-phosphate <=> UMP. Orotidine 5'-phosphate <=> UMP + CO2 (R00965, EC 4.1.1.23). Catalysed by orotidine-5'-phosphate decarboxylase: pyrF (CJ010_22390).

[Leucine degradation, leucine => acetoacetate + acetyl-CoA (module M00036, partly present)]
1. L-Leucine <=> 4-Methyl-2-oxopentanoate. L-Leucine + 2-Oxoglutarate <=> 4-Methyl-2-oxopentanoate + L-Glutamate (R01090, EC 2.6.1.42). Catalysed by branched-chain amino acid aminotransferase: CJ010_00955, CJ010_17460.
2. 4-Methyl-2-oxopentanoate + Enzyme N6-(lipoyl)lysine => [Dihydrolipoyllysine-residue (2-methylpropanoyl)transferase] S-(3-methylbutanoyl)dihydrolipoyllysine. Reaction R07601 then R07602. No gene is listed for this step.
3. [Dihydrolipoyllysine-residue (2-methylpropanoyl)transferase] S-(3-methylbutanoyl)dihydrolipoyllysine <=> 3-Methylbutanoyl-CoA + Enzyme N6-(dihydrolipoyl)lysine. Reaction R04097. No gene is listed for this step.
4. Enzyme N6-(dihydrolipoyl)lysine <=> Enzyme N6-(lipoyl)lysine. Reaction R07618 (lpdA), as in step 6 of module M00009.
5. From the product of step 3: 3-Methylbutanoyl-CoA <=> 3-Methylcrotonyl-CoA. 3-Methylbutanoyl-CoA + FAD <=> 3-Methylcrotonyl-CoA + FADH2 (R04095, EC 1.3.8.4, 1.3.8.7). Catalysed by acyl-CoA dehydrogenase: CJ010_12625, CJ010_17075; isovaleryl-CoA dehydrogenase: CJ010_19055.
6. 3-Methylcrotonyl-CoA <=> 3-Methylglutaconyl-CoA. ATP + 3-Methylcrotonyl-CoA + HCO3- <=> ADP + Orthophosphate + 3-Methylglutaconyl-CoA (R04138, EC 6.4.1.4). Catalysed by 3-methylcrotonyl-CoA carboxylase alpha subunit: CJ010_18965; 3-methylcrotonyl-CoA carboxylase beta subunit: CJ010_18980.
7. 3-Methylglutaconyl-CoA <=> (S)-3-Hydroxy-3-methylglutaryl-CoA. (S)-3-Hydroxy-3-methylglutaryl-CoA <=> 3-Methylglutaconyl-CoA + H2O (R02085, EC 4.2.1.18). Catalysed by methylglutaconyl-CoA hydratase: CJ010_18975.
8. (S)-3-Hydroxy-3-methylglutaryl-CoA <=> Acetoacetate. (S)-3-Hydroxy-3-methylglutaryl-CoA <=> Acetyl-CoA + Acetoacetate (R01360, EC 4.1.3.4). Catalysed by hydroxymethylglutaryl-CoA lyase: CJ010_18950.

[Thiamine biosynthesis, prokaryotes, AIR (+ DXP/tyrosine) => TMP/TPP (module M00127, partly present)]
1. Sulfur-carrier protein <=> Adenylyl-[sulfur-carrier protein]. Reaction R07459. No gene is listed for this step.
2. Adenylyl-[sulfur-carrier protein] <=> Thiocarboxy-[sulfur-carrier protein]. Reaction R07461. No gene is listed for this step.
3. New starting compound: L-Tyrosine <=> Iminoglycine. Reaction R10246. No gene is listed for this step.
4. 1-Deoxy-D-xylulose 5-phosphate + Iminoglycine + Thiocarboxy-[sulfur-carrier protein] <=> 2-[(2R,5Z)-2-Carboxy-4-methylthiazol-5(2H)-ylidene]ethyl phosphate. 1-Deoxy-D-xylulose 5-phosphate + Iminoglycine + Thiocarboxy-[sulfur-carrier protein] <=> 2-[(2R,5Z)-2-Carboxy-4-methylthiazol-5(2H)-ylidene]ethyl phosphate + Sulfur-carrier protein + 2 H2O (R10247, EC 2.8.1.10). Catalysed by thiazole synthase: CJ010_24835.
5. 2-[(2R,5Z)-2-Carboxy-4-methylthiazol-5(2H)-ylidene]ethyl phosphate <=> 2-(2-Carboxy-4-methylthiazol-5-yl)ethyl phosphate. Reaction R09977. No gene is listed for this step.
6. New starting compound: Aminoimidazole ribotide <=> 4-Amino-2-methyl-5-(phosphooxymethyl)pyrimidine. Aminoimidazole ribotide + S-Adenosyl-L-methionine <=> 4-Amino-2-methyl-5-(phosphooxymethyl)pyrimidine + 5'-Deoxyadenosine + L-Methionine + Formate + CO (R03472, EC 4.1.99.17). Catalysed by phosphomethylpyrimidine synthase: CJ010_05115.
7. 4-Amino-2-methyl-5-(phosphooxymethyl)pyrimidine <=> 4-Amino-5-hydroxymethyl-2-methylpyrimidine diphosphate. ATP + 4-Amino-2-methyl-5-(phosphooxymethyl)pyrimidine <=> ADP + 4-Amino-5-hydroxymethyl-2-methylpyrimidine diphosphate (R04509, EC 2.7.4.7). Catalysed by hydroxymethylpyrimidine/phosphomethylpyrimidine kinase: thiD (CJ010_05120), CJ010_21010.
8. 4-Amino-5-hydroxymethyl-2-methylpyrimidine diphosphate + 2-(2-Carboxy-4-methylthiazol-5-yl)ethyl phosphate <=> Thiamin monophosphate. 4-Amino-5-hydroxymethyl-2-methylpyrimidine diphosphate + 2-(2-Carboxy-4-methylthiazol-5-yl)ethyl phosphate <=> Thiamin monophosphate + Diphosphate + CO2 (R10712, EC 2.5.1.3). Catalysed by thiamine-phosphate pyrophosphorylase: CJ010_21005.
9. Thiamin monophosphate <=> Thiamin diphosphate. ATP + Thiamin monophosphate <=> ADP + Thiamin diphosphate (R00617, EC 2.7.4.16). Catalysed by thiamine-monophosphate kinase: thiL (CJ010_03420).

[Pyridoxal phosphate biosynthesis, erythrose-4P => pyridoxal-P (module M00124, partly present)]
1. D-Erythrose 4-phosphate <=> 4-Phospho-D-erythronate. D-Erythrose 4-phosphate + NAD+ + H2O <=> 4-Phospho-D-erythronate + NADH + H+ (R01825, EC 1.2.1.72). Catalysed by D-erythrose 4-phosphate dehydrogenase: gapA (CJ010_15145).
2. 4-Phospho-D-erythronate <=> 2-Oxo-3-hydroxy-4-phosphobutanoate. Reaction R04210. No gene is listed for this step.
3. 2-Oxo-3-hydroxy-4-phosphobutanoate <=> O-Phospho-4-hydroxy-L-threonine. O-Phospho-4-hydroxy-L-threonine + 2-Oxoglutarate <=> 2-Oxo-3-hydroxy-4-phosphobutanoate + L-Glutamate (R05085, EC 2.6.1.52). Catalysed by phosphoserine aminotransferase: CJ010_06435.
4. O-Phospho-4-hydroxy-L-threonine <=> 2-Amino-3-oxo-4-phosphonooxybutyrate. O-Phospho-4-hydroxy-L-threonine + NAD+ <=> 2-Amino-3-oxo-4-phosphonooxybutyrate + NADH + H+ (R05681, EC 1.1.1.262). Catalysed by 4-hydroxythreonine-4-phosphate dehydrogenase: pdxA (CJ010_18085).
5. 2-Amino-3-oxo-4-phosphonooxybutyrate <=> 3-Amino-2-oxopropyl phosphate. 2-Amino-3-oxo-4-phosphonooxybutyrate <=> 3-Amino-2-oxopropyl phosphate + CO2 (R07406, EC 1.1.1.262). Catalysed by 4-hydroxythreonine-4-phosphate dehydrogenase: pdxA.
6. 3-Amino-2-oxopropyl phosphate <=> Pyridoxine phosphate. 3-Amino-2-oxopropyl phosphate + 1-Deoxy-D-xylulose 5-phosphate <=> Pyridoxine phosphate + Orthophosphate + 2 H2O (R05838, EC 2.6.99.2). Catalysed by pyridoxine 5-phosphate synthase: CJ010_10170.
7. Pyridoxine phosphate <=> Pyridoxal phosphate. Reaction R00278. No gene is listed for this step.

[Purine degradation, xanthine => urea (module M00546, partly present)]
1. Xanthine <=> Urate. Reaction R02103 (xdhA, xdhB), as in step 7 of module M00958.
2. Urate <=> 5-Hydroxyisourate. Reaction R02106 or R09514. No gene is listed for this step.
3. 5-Hydroxyisourate <=> 5-Hydroxy-2-oxo-4-ureido-2,5-dihydro-1H-imidazole-5-carboxylate. 5-Hydroxyisourate + H2O <=> 5-Hydroxy-2-oxo-4-ureido-2,5-dihydro-1H-imidazole-5-carboxylate (R06601, EC 3.5.2.17). Catalysed by 5-hydroxyisourate hydrolase: uraH (CJ010_07155), uraH (CJ010_14585), CJ010_14590.
4. 5-Hydroxy-2-oxo-4-ureido-2,5-dihydro-1H-imidazole-5-carboxylate <=> (S)-Allantoin. 5-Hydroxy-2-oxo-4-ureido-2,5-dihydro-1H-imidazole-5-carboxylate <=> (S)-Allantoin + CO2 (R06604, EC 4.1.1.97). Catalysed by 2-oxo-4-hydroxy-4-carboxy-5-ureidoimidazoline decarboxylase: uraD (CJ010_07145), uraD (CJ010_14595).
5. (S)-Allantoin <=> Allantoate. (S)-Allantoin + H2O <=> Allantoate (R02425, EC 3.5.2.5). Catalysed by allantoinase: CJ010_07135.
6. Allantoate <=> Urea. Allantoate + H2O <=> (S)-Ureidoglycolate + Urea (R02422, EC 3.5.3.4). Catalysed by allantoicase: alc (CJ010_07105), alc (CJ010_07130).

[Methylcitrate cycle (module M00982, partly present)]
1. Oxaloacetate + Propanoyl-CoA <=> 2-Methylcitrate. Reaction R00931. No gene is listed for this step.
2. 2-Methylcitrate <=> 2-Methyl-trans-aconitate. Reaction R11263. No gene is listed for this step.
3. 2-Methyl-trans-aconitate <=> (Z)-But-2-ene-1,2,3-tricarboxylate. Reaction R11264. No gene is listed for this step.
4. (Z)-But-2-ene-1,2,3-tricarboxylate <=> (2S,3R)-3-Hydroxybutane-1,2,3-tricarboxylate. (2S,3R)-3-Hydroxybutane-1,2,3-tricarboxylate <=> (Z)-But-2-ene-1,2,3-tricarboxylate + H2O (R04425, EC 4.2.1.99). Catalysed by aconitate hydratase 2 / 2-methylisocitrate dehydratase: acnB; aconitate hydratase A / 2-methylisocitrate dehydratase: acnA.
5. (2S,3R)-3-Hydroxybutane-1,2,3-tricarboxylate <=> Succinate. (2S,3R)-3-Hydroxybutane-1,2,3-tricarboxylate <=> Pyruvate + Succinate (R00409, EC 4.1.3.30). Catalysed by isocitrate/methylisocitrate lyase: CJ010_06720.
6. Succinate <=> Fumarate. Reaction R02164 (sdhA, sdhB, sdhC, sdhD), as in step 8 of module M00009.
7. Fumarate <=> (S)-Malate. Reaction R01082 (CJ010_15130, aspA), as in step 9 of module M00009.
8. (S)-Malate <=> Oxaloacetate. Reaction R00342 (CJ010_09495), as in step 10 of module M00009.

[Tyrosine degradation, tyrosine => homogentisate (module M00044, partly present)]
1. L-Tyrosine <=> 3-(4-Hydroxyphenyl)pyruvate. Reaction R00734 (CJ010_06445, CJ010_20450, CJ010_09915), as in step 3 of module M00025.
2. 3-(4-Hydroxyphenyl)pyruvate <=> Homogentisate. 3-(4-Hydroxyphenyl)pyruvate + Oxygen <=> Homogentisate + CO2 (R02521, EC 1.13.11.27). Catalysed by 4-hydroxyphenylpyruvate dioxygenase: hppD (CJ010_22270).
3. Homogentisate <=> 4-Maleylacetoacetate. Reaction R02519. No gene is listed for this step.
4. 4-Maleylacetoacetate <=> 4-Fumarylacetoacetate (R03181, EC 5.2.1.2). Catalysed by maleylacetoacetate isomerase: maiA (CJ010_22505).
5. 4-Fumarylacetoacetate <=> Acetoacetate + Fumarate. Acetoacetate + Fumarate <=> 4-Fumarylacetoacetate + H2O (R01364, EC 3.7.1.2). Catalysed by fumarylacetoacetate (FAA) hydrolase: CJ010_22515.

[Pantothenate biosynthesis, valine/L-aspartate => pantothenate (module M00119, partly present)]
1. L-Valine <=> 3-Methyl-2-oxobutanoic acid. Reaction R01214 (CJ010_00955, CJ010_17460), as in step 5 of module M00019.
2. 3-Methyl-2-oxobutanoic acid <=> 2-Dehydropantoate. 5,10-Methylenetetrahydrofolate + 3-Methyl-2-oxobutanoic acid + H2O <=> Tetrahydrofolate + 2-Dehydropantoate (R01226, EC 2.1.2.11). Catalysed by 3-methyl-2-oxobutanoate hydroxymethyltransferase: panB (CJ010_19400).
3. 2-Dehydropantoate <=> (R)-Pantoate. (R)-Pantoate + NADP+ <=> 2-Dehydropantoate + NADPH + H+ (R02472, EC 1.1.1.169). Catalysed by 2-dehydropantoate 2-reductase: CJ010_01285, CJ010_11110, CJ010_12940, CJ010_15390, CJ010_16600.
4. New starting compound: L-Aspartate <=> beta-Alanine. Reaction R00489. No gene is listed for this step.
5. (R)-Pantoate + beta-Alanine <=> Pantothenate. ATP + (R)-Pantoate + beta-Alanine <=> AMP + Diphosphate + Pantothenate (R02473, EC 6.3.2.1). Catalysed by pantoate--beta-alanine ligase: CJ010_19405.

[Assimilatory sulfate reduction, sulfate => H2S (module M00176, partly present)]
1. Sulfate <=> Adenylyl sulfate. ATP + Sulfate <=> Diphosphate + Adenylyl sulfate (R00529, EC 2.7.7.4). Catalysed by bifunctional enzyme CysN/CysC: cysC (CJ010_21690); sulfate adenylyltransferase subunit 1: CJ010_02870; sulfate adenylyltransferase subunit 2: CJ010_02875.
2. Adenylyl sulfate <=> 3'-Phosphoadenylyl sulfate. ATP + Adenylyl sulfate <=> ADP + 3'-Phosphoadenylyl sulfate (R00509, EC 2.7.1.25). Catalysed by bifunctional enzyme CysN/CysC: cysC.
3. 3'-Phosphoadenylyl sulfate <=> Sulfite. Thioredoxin + 3'-Phosphoadenylyl sulfate <=> Thioredoxin disulfide + Sulfite + Adenosine 3',5'-bisphosphate (R02021, EC 1.8.4.8). Catalysed by phosphoadenosine phosphosulfate reductase: CJ010_02880.
4. Sulfite <=> Hydrogen sulfide. Hydrogen sulfide + 3 NADP+ + 3 H2O <=> Sulfite + 3 NADPH + 3 H+ (R00858, EC 1.8.1.2). Catalysed by sulfite reductase (NADPH) hemoprotein beta-component: CJ010_02890, CJ010_15420.

[Denitrification, nitrate => nitrogen (module M00529, partly present)]
1. Nitrate <=> Nitrite. Reaction R00798 (CJ010_05675, CJ010_24705, CJ010_24690), as in step 1 of module M00531.
Alternative to step 1: Nitrate <=> Nitrite. 2 Ferrocytochrome + Nitrate <=> 2 Ferricytochrome + Nitrite + H2O (R03071, EC 1.9.6.1). Catalysed by nitrate reductase (cytochrome): CJ010_24705.
2. Nitrite <=> Nitric oxide. Reaction R00783 or R00785. No gene is listed for this step.
3. Nitric oxide <=> Nitrous oxide. 2 Nitric oxide + 2 Ferrocytochrome c + 2 H+ <=> Nitrous oxide + 2 Ferricytochrome c + H2O (R00294, EC 1.7.2.5). Catalysed by nitric oxide reductase subunit C: CJ010_19090; nitric oxide reductase subunit B: CJ010_19095.
4. Nitrous oxide <=> Nitrogen. Nitrogen + 2 Ferricytochrome c + H2O <=> Nitrous oxide + 2 Ferrocytochrome c + 2 H+ (R02804, EC 1.7.2.4). Catalysed by nitrous-oxide reductase: CJ010_19240.

[Proline metabolism (module M00972, partly present)]
1. L-Ornithine <=> L-Glutamate 5-semialdehyde. L-Ornithine + 2-Oxoglutarate <=> L-Glutamate 5-semialdehyde + L-Glutamate (R00667, EC 2.6.1.13). Catalysed by ornithine--oxo-acid transaminase: rocD (CJ010_02435).
2. L-Glutamate 5-semialdehyde <=> (S)-1-Pyrroline-5-carboxylate. L-Glutamate 5-semialdehyde <=> (S)-1-Pyrroline-5-carboxylate + H2O (R03314). Non-enzymatic.
3. (S)-1-Pyrroline-5-carboxylate <=> L-Proline. L-Proline + NAD+ <=> (S)-1-Pyrroline-5-carboxylate + NADH + H+ (R01248, EC 1.5.1.2). Catalysed by pyrroline-5-carboxylate reductase: CJ010_21085. Alternatively: Reaction R01251 (CJ010_21085), as in step 4 of module M00015.
4. L-Proline <=> (S)-1-Pyrroline-5-carboxylate. Reaction R01253 (putA), as in step 1 of module M00970.

[Methionine degradation (module M00035, partly present)]
1. L-Methionine <=> S-Adenosyl-L-methionine. Orthophosphate + Diphosphate + S-Adenosyl-L-methionine <=> ATP + L-Methionine + H2O (R00177, EC 2.5.1.6). Catalysed by S-adenosylmethionine synthetase: CJ010_03815.
2. S-Adenosyl-L-methionine <=> S-Adenosyl-L-homocysteine. S-Adenosyl-L-methionine + DNA cytosine <=> S-Adenosyl-L-homocysteine + 5-Methylcytosine in DNA (R04858, EC 2.1.1.37). Catalysed by DNA (cytosine-5)-methyltransferase 1: CJ010_01745.
3. S-Adenosyl-L-homocysteine <=> L-Homocysteine. S-Adenosyl-L-homocysteine + H2O <=> Adenosine + L-Homocysteine (R00192, EC 3.13.2.1). Catalysed by adenosylhomocysteinase: CJ010_03805.
4. L-Serine + L-Homocysteine <=> L-Cystathionine. Reaction R01290. No gene is listed for this step.

[Polyamine biosynthesis, arginine => agmatine => putrescine => spermidine (module M00133, partly present)]
1. L-Arginine <=> Agmatine. L-Arginine <=> Agmatine + CO2 (R00566, EC 4.1.1.19). Catalysed by arginine decarboxylase: CJ010_19710.
2. Agmatine <=> Putrescine. Reaction R01157. No gene is listed for this step.
3. New starting compound: S-Adenosyl-L-methionine <=> S-Adenosylmethioninamine. S-Adenosyl-L-methionine + H+ <=> S-Adenosylmethioninamine + CO2 (R00178, EC 4.1.1.50). Catalysed by S-adenosylmethionine decarboxylase: speD (CJ010_24200).
4. S-Adenosylmethioninamine + Putrescine <=> Spermidine. S-Adenosylmethioninamine + Putrescine <=> 5'-Methylthioadenosine + Spermidine (R01920, EC 2.5.1.16). Catalysed by spermidine synthase: CJ010_13130, CJ010_24220, CJ010_24975.

[C1-unit interconversion, prokaryotes (module M00140, partly present)]
1. Tetrahydrofolate <=> 5,10-Methylenetetrahydrofolate. Reaction R00945 (glyA), as in step 1 of module M00346.
2. 5,10-Methylenetetrahydrofolate <=> 5,10-Methenyltetrahydrofolate. 5,10-Methylenetetrahydrofolate + NADP+ <=> 5,10-Methenyltetrahydrofolate + NADPH (R01220, EC 1.5.1.5). Catalysed by methylenetetrahydrofolate dehydrogenase (NADP+) / methenyltetrahydrofolate cyclohydrolase: CJ010_08605.
3. 5,10-Methenyltetrahydrofolate <=> 10-Formyltetrahydrofolate. 5,10-Methenyltetrahydrofolate + H2O <=> 10-Formyltetrahydrofolate + H+ (R01655, EC 3.5.4.9). Catalysed by methylenetetrahydrofolate dehydrogenase (NADP+) / methenyltetrahydrofolate cyclohydrolase: CJ010_08605.
4. 10-Formyltetrahydrofolate <=> Tetrahydrofolate. Reaction R00943. No gene is listed for this step.

[Isoleucine biosynthesis, pyruvate => 2-oxobutanoate (module M00535, partly present)]
1. Pyruvate <=> (R)-2-Methylmalate. Reaction R07399. No gene is listed for this step.
2. (R)-2-Methylmalate <=> 2-Methylmaleate. (R)-2-Methylmalate <=> 2-Methylmaleate + H2O (R03896, EC 4.2.1.35). Catalysed by 3-isopropylmalate/(R)-2-methylmalate dehydratase large subunit: leuC; 3-isopropylmalate/(R)-2-methylmalate dehydratase small subunit: leuD.
3. 2-Methylmaleate <=> D-erythro-3-Methylmalate. 2-Methylmaleate + H2O <=> D-erythro-3-Methylmalate (R03898, EC 4.2.1.35). Catalysed by 3-isopropylmalate/(R)-2-methylmalate dehydratase large subunit: leuC; 3-isopropylmalate/(R)-2-methylmalate dehydratase small subunit: leuD.
4. D-erythro-3-Methylmalate <=> 2-Oxobutanoate. 2-Oxobutanoate + CO2 + NADH + H+ <=> D-erythro-3-Methylmalate + NAD+ (R00994, EC 1.1.1.85). Catalysed by 3-isopropylmalate dehydrogenase: leuB.

[Thiamine salvage pathway, HMP/HET => TMP (module M00899, partly present)]
1. 5-(2-Hydroxyethyl)-4-methylthiazole <=> 4-Methyl-5-(2-phosphooxyethyl)thiazole. Reaction R04448. No gene is listed for this step.
2. New starting compound: 4-Amino-5-hydroxymethyl-2-methylpyrimidine <=> 4-Amino-2-methyl-5-(phosphooxymethyl)pyrimidine. ATP + 4-Amino-5-hydroxymethyl-2-methylpyrimidine <=> ADP + 4-Amino-2-methyl-5-(phosphooxymethyl)pyrimidine (R03471, EC 2.7.1.49). Catalysed by hydroxymethylpyrimidine/phosphomethylpyrimidine kinase: thiD, CJ010_21010.
3. 4-Amino-2-methyl-5-(phosphooxymethyl)pyrimidine <=> 4-Amino-5-hydroxymethyl-2-methylpyrimidine diphosphate. Reaction R04509 (thiD, CJ010_21010), as in step 7 of module M00127.
4. 4-Amino-5-hydroxymethyl-2-methylpyrimidine diphosphate + 4-Methyl-5-(2-phosphooxyethyl)thiazole <=> Thiamin monophosphate. 4-Amino-5-hydroxymethyl-2-methylpyrimidine diphosphate + 4-Methyl-5-(2-phosphooxyethyl)thiazole <=> Diphosphate + Thiamin monophosphate (R03223, EC 2.5.1.3). Catalysed by thiamine-phosphate pyrophosphorylase: CJ010_21005.

[C10-C20 isoprenoid biosynthesis, bacteria (module M00364, partly present)]
1. Dimethylallyl diphosphate + Isopentenyl diphosphate <=> Geranyl diphosphate. Dimethylallyl diphosphate + Isopentenyl diphosphate <=> Diphosphate + Geranyl diphosphate (R01658, EC 2.5.1.1). Catalysed by farnesyl diphosphate synthase: CJ010_07385.
2. Geranyl diphosphate + Isopentenyl diphosphate <=> trans,trans-Farnesyl diphosphate. Geranyl diphosphate + Isopentenyl diphosphate <=> Diphosphate + trans,trans-Farnesyl diphosphate (R02003, EC 2.5.1.10). Catalysed by farnesyl diphosphate synthase: CJ010_07385.
3. trans,trans-Farnesyl diphosphate + Isopentenyl diphosphate <=> Geranylgeranyl diphosphate. Reaction R02061. No gene is listed for this step.

[GABA biosynthesis, eukaryotes, putrescine => GABA (module M00135, partly present)]
1. Putrescine <=> N-Acetylputrescine. Reaction R01156. No gene is listed for this step.
2. N-Acetylputrescine <=> N4-Acetylaminobutanal. N-Acetylputrescine + H2O + Oxygen <=> N4-Acetylaminobutanal + Ammonia + Hydrogen peroxide (R04025, EC 1.4.3.4). Catalysed by monoamine oxidase: CJ010_17510.
3. N4-Acetylaminobutanal <=> 4-Acetamidobutanoate. N4-Acetylaminobutanal + NAD+ + H2O <=> 4-Acetamidobutanoate + NADH + H+ (R05050, EC 1.2.1.3). Catalysed by aldehyde dehydrogenase (NAD+): CJ010_01395, CJ010_17830.
4. 4-Acetamidobutanoate <=> 4-Aminobutanoate. Reaction R01987. No gene is listed for this step.

[Propanoyl-CoA metabolism, propanoyl-CoA => succinyl-CoA (module M00741, partly present)]
1. Propanoyl-CoA <=> (S)-Methylmalonyl-CoA. ATP + Propanoyl-CoA + HCO3- <=> ADP + Orthophosphate + (S)-Methylmalonyl-CoA (R01859, EC 6.4.1.3). Catalysed by propionyl-CoA carboxylase alpha subunit: accC (CJ010_04325); propionyl-CoA carboxylase beta subunit: CJ010_04320.
2. (S)-Methylmalonyl-CoA <=> (R)-Methylmalonyl-CoA. Reaction R02765. No gene is listed for this step.
3. (R)-Methylmalonyl-CoA <=> Succinyl-CoA (R00833, EC 5.4.99.2). Catalysed by methylmalonyl-CoA mutase: CJ010_04310.

[Galactose degradation, Leloir pathway, galactose => alpha-D-glucose-1P (module M00632, partly present)]
1. D-Galactose <=> alpha-D-Galactose (R10619, EC 5.1.3.3). Catalysed by aldose 1-epimerase: CJ010_11990.
2. alpha-D-Galactose <=> alpha-D-Galactose 1-phosphate. Reaction R01092. No gene is listed for this step.
3. alpha-D-Galactose 1-phosphate + UDP-glucose <=> UDP-alpha-D-galactose + D-Glucose 1-phosphate. Reaction R00955. No gene is listed for this step.
4. UDP-alpha-D-galactose <=> UDP-glucose. UDP-glucose <=> UDP-alpha-D-galactose (R00291, EC 5.1.3.2). Catalysed by UDP-glucose 4-epimerase: galE (CJ010_20680).

[Toluene degradation, toluene => benzoate (module M00538, partly present)]
1. Toluene <=> Benzyl alcohol. Benzyl alcohol + 2 Oxidized ferredoxin + H2O <=> Toluene + Oxygen + 2 Reduced ferredoxin + 2 H+ (R02550, EC 1.14.13.-). Catalysed by toluene monooxygenase system protein A: CJ010_11520; toluene monooxygenase system protein B: CJ010_11515; toluene monooxygenase system ferredoxin subunit: CJ010_11510, CJ010_16420; toluene monooxygenase system protein D: CJ010_11505; toluene monooxygenase system protein E: CJ010_11500; toluene monooxygenase electron transfer component: CJ010_11495.
2. Benzyl alcohol <=> Benzaldehyde. Reaction R01763. No gene is listed for this step.
3. Benzaldehyde <=> Benzoate. Benzaldehyde + NAD+ + H2O <=> Benzoate + NADH + H+ (R01419, EC 1.2.1.28). Catalysed by benzaldehyde dehydrogenase (NAD): CJ010_15400.

[GDP-DDmanHep biosynthesis, sedoheptulose-7P => GDP-DDmanHep (module M01028, partly present)]
1. Sedoheptulose 7-phosphate <=> D-glycero-alpha-D-manno-Heptose 7-phosphate (R09769, EC 5.3.1.28). Catalysed by D-sedoheptulose 7-phosphate isomerase: CJ010_05260.
2. D-glycero-alpha-D-manno-Heptose 7-phosphate <=> D-glycero-alpha-D-manno-Heptose 1,7-bisphosphate. Reaction R09770. No gene is listed for this step.
3. D-glycero-alpha-D-manno-Heptose 1,7-bisphosphate <=> D-glycero-alpha-D-manno-Heptose 1-phosphate. D-glycero-alpha-D-manno-Heptose 1,7-bisphosphate + H2O <=> D-glycero-alpha-D-manno-Heptose 1-phosphate + Orthophosphate (R09771, EC 3.1.3.83). Catalysed by D-glycero-D-manno-heptose 1,7-bisphosphate phosphatase: CJ010_04835.
4. D-glycero-alpha-D-manno-Heptose 1-phosphate <=> GDP-D-glycero-alpha-D-manno-heptose. Reaction R09772. No gene is listed for this step.

[UDP-GalNAcA biosynthesis, UDP-GlcNAc => UDP-GalNAcA (module M01036, partly present)]
1. UDP-N-acetyl-alpha-D-glucosamine <=> UDP-N-acetyl-2-amino-2-deoxy-D-glucuronate. UDP-N-acetyl-alpha-D-glucosamine + 2 NAD+ + H2O <=> UDP-N-acetyl-2-amino-2-deoxy-D-glucuronate + 2 NADH + 2 H+ (R00421, EC 1.1.1.136). Catalysed by UDP-N-acetyl-D-glucosamine/UDP-N-acetyl-D-galactosamine dehydrogenase: CJ010_19640.
2. UDP-N-acetyl-2-amino-2-deoxy-D-glucuronate <=> UDP-N-acetyl-D-galactosaminuronic acid. Reaction R08706. No gene is listed for this step.
3. From the substrate of step 1: UDP-N-acetyl-alpha-D-glucosamine <=> UDP-N-acetyl-D-galactosamine. Reaction R00418. No gene is listed for this step.
4. UDP-N-acetyl-D-galactosamine <=> UDP-N-acetyl-D-galactosaminuronic acid. UDP-N-acetyl-D-galactosamine + 2 NAD+ + H2O <=> UDP-N-acetyl-D-galactosaminuronic acid + 2 NADH + 2 H+ (R06894, EC 1.1.1.-). Catalysed by UDP-N-acetyl-D-glucosamine/UDP-N-acetyl-D-galactosamine dehydrogenase: CJ010_19640.

[Dimethylsulfoniopropionate (DMSP) degradation, demethylation pathway, DMSP => methanethiol (module M00990, partly present)]
1. S,S-Dimethyl-beta-propiothetin <=> 3-(Methylthio)propanoate. Reaction R10333. No gene is listed for this step.
2. 3-(Methylthio)propanoate <=> 3-(Methylthio)propanoyl-CoA. ATP + 3-(Methylthio)propanoate + CoA <=> AMP + Diphosphate + 3-(Methylthio)propanoyl-CoA (R10820, EC 6.2.1.44). Catalysed by 3-(methylthio)propionyl---CoA ligase: CJ010_11840.
3. 3-(Methylthio)propanoyl-CoA <=> 3-(Methylthio)acryloyl-CoA. 3-(Methylthio)propanoyl-CoA + Acceptor <=> 3-(Methylthio)acryloyl-CoA + Reduced acceptor (R11130, EC 1.3.99.41). Catalysed by 3-(methylsulfanyl)propanoyl-CoA dehydrogenase: CJ010_11875, CJ010_15700.
